De Novo Triacylglycerol Biosynthesis TG(16:0/24:0/18:1(9Z)) (SMP0017747, PW018622)

Organism: Homo sapiens
Category: Metabolite Pathway / Metabolic

Summary
A triglyceride (TG, triacylglycerol, TAG, or triacylglyceride) is an ester derived from glycerol and three fatty acids. Triglycerides are the main constituents of body fat in humans and other animals, as well as vegetable fat. They are also present in the blood to enable the bidirectional transference of adipose fat and blood glucose from the liver, and are a major component of human skin oils. (Wikipedia) De novo biosynthesis of triglycerides is also known as the phosphatidic acid pathway, and it is mainly associated with the liver and adipose tissue. All membrane-localized enzymes are coloured dark green in the image. First, dihydroxyacetone phosphate (or glycerone phosphate) from glycolysis is used by the cytosolic enzyme glycerol-3-phosphate dehydrogenase [NAD(+)] to synthesize sn-glycerol 3-phosphate. Second, the mitochondrial outer membrane enzyme glycerol-3-phosphate acyltransferase esterifies an acyl-group to the sn-1 position of sn-glycerol 3-phosphate to form 1-acyl-sn-glycerol 3-phosphate (lysophosphatidic acid or LPA). The next three steps are localized to the endoplasmic reticulum membrane. The enzyme 1-acyl-sn-glycerol-3-phosphate acyltransferase converts LPA into phosphatidic acid (1,2-diacyl-sn-glycerol 3-phosphate) by esterifying an acyl-group to the sn-2 position of the glycerol backbone. Next, magnesium-dependent phosphatidate phosphatase catalyzes the conversion of phosphatidic acid into diacylglycerol. Last, the enzyme diacylglycerol O-acyltransferase synthesizes triacylglycerol from diacylglycerol and a fatty acyl-CoA.

Reactions and transport
1. NADH + Dihydroxyacetone phosphate + Hydrogen Ion => NAD + Glycerol 3-phosphate; enzyme: Glycerol-3-phosphate dehydrogenase [NAD(+)], cytoplasmic (GPD1)
2. Palmityl-CoA + Glycerol 3-phosphate => Coenzyme A + LPA(16:0/0:0); enzyme: Glycerol-3-phosphate acyltransferase 1, mitochondrial (GPAM)
3. Tetracosanoyl-CoA + LPA(16:0/0:0) => Coenzyme A + PA(16:0/24:0); enzyme: 1-acyl-sn-glycerol-3-phosphate acyltransferase alpha (AGPAT1)
4. Water + PA(16:0/24:0) => DG(16:0/24:0/0:0) + Phosphate; enzyme: Phosphatidate phosphatase LPIN1 (LPIN1)
5. Oleoyl-CoA + DG(16:0/24:0/0:0) => Coenzyme A + TG(16:0/24:0/18:1(9Z)); enzyme: Diacylglycerol O-acyltransferase 1 (DGAT1)

Linked pathways
Glycolysis via Dihydroxyacetone phosphate

Proteins
Glycerol-3-phosphate acyltransferase 1, mitochondrial (GPAM, Q9HCL2); Glycerol-3-phosphate dehydrogenase [NAD(+)], cytoplasmic (GPD1, P21695); 1-acyl-sn-glycerol-3-phosphate acyltransferase alpha (AGPAT1, Q99943); Diacylglycerol O-acyltransferase 1 (DGAT1, O75907); Phosphatidate phosphatase LPIN1 (LPIN1, Q14693)

Metabolites
Coenzyme A; DG(16:0/24:0/0:0); Dihydroxyacetone phosphate; Glycerol 3-phosphate; Hydrogen Ion; LPA(16:0/0:0); NAD; NADH; Oleoyl-CoA; PA(16:0/24:0); Palmityl-CoA; Phosphate; TG(16:0/24:0/18:1(9Z)); Tetracosanoyl-CoA; Water

References
PMID 18238778, PMID 21873652, PMID 16214399, PMID 8944226, PMID 24549054, PMID 7772607, PMID 14702039, PMID 17974005